Bacterial secretion system - Pedobacter sp. WC2423
KEGG pathway pedo03070
Organism: Pedobacter sp. WC2423 (Prokaryotes > Bacteria > Bacteroidota > Pedobacter)
Projected from a reference pathway through KEGG orthologs, so not all of it need apply to this organism.
Only part of this genome's gene assignments is listed here.
Class: Environmental Information Processing > Membrane transport

Gram-negative bacteria secrete a wide range of proteins whose functions include biogenesis of organelles, such as pilli and flagella, nutrient acquisition, virulence, and efflux of drugs and other toxins. Six distinct secretion systems have been shown to mediate protein export through the inner and outer membranes of Gram-negative bacteria. These pathways are highly conserved throughout the Gram-negative bacterial species. In Gram-positive bacteria, secreted proteins are commonly translocated across the single membrane by the Sec pathway or the two-arginine (Tat) pathway.

Genes
secA (AB3G38_18235): preprotein translocase subunit SecA [K03070; EC 7.4.2.8]
secE (AB3G38_20530): preprotein translocase subunit SecE [K03073]
secG (AB3G38_18140): preprotein translocase subunit SecG [K03075]
secY (AB3G38_19635): preprotein translocase subunit SecY [K03076]
ffh (AB3G38_17085): signal recognition particle subunit SRP54 [K03106; EC 3.6.5.4]
ftsY (AB3G38_13420): fused signal recognition particle receptor [K03110]
tatA (AB3G38_14890): sec-independent protein translocase protein TatA [K03116]
tatA (AB3G38_14895): sec-independent protein translocase protein TatA [K03116]
tatA (AB3G38_21730): sec-independent protein translocase protein TatA [K03116]
tatC (AB3G38_14800): sec-independent protein translocase protein TatC [K03118]
yajC (AB3G38_22245): preprotein translocase subunit YajC [K03210]
yidC (AB3G38_09430): YidC/Oxa1 family membrane protein insertase [K03217]
secDF (AB3G38_22360): SecD/SecF fusion protein [K12257]
AB3G38_10745: TolC family protein [K12340]
AB3G38_24120: TolC family protein [K12340]
